A KEGG organism pathway
Organism: Rhizobium leguminosarum bv. trifolii WSM1689 (Prokaryotes > Bacteria > Alphaproteobacteria > Rhizobium)
Derived from the reference map by orthology, which does not show that the pathway is active here.

## Reaction sequence 1
(1) Glycerone phosphate <=> D-Glyceraldehyde 3-phosphate. D-Glyceraldehyde 3-phosphate <=> Glycerone phosphate (R01015, EC 5.3.1.1). Catalysed by triosephosphate isomerase (TIM): RLEG3_20800.
(2) D-Glyceraldehyde 3-phosphate <=> 3-Phospho-D-glyceroyl phosphate. D-Glyceraldehyde 3-phosphate + Orthophosphate + NAD+ <=> 3-Phospho-D-glyceroyl phosphate + NADH + H+ (R01061, EC 1.2.1.12). Catalysed by glyceraldehyde 3-phosphate dehydrogenase (phosphorylating): gapA (RLEG3_28725).
(3) 3-Phospho-D-glyceroyl phosphate <=> 3-Phospho-D-glycerate. ATP + 3-Phospho-D-glycerate <=> ADP + 3-Phospho-D-glyceroyl phosphate (R01512, EC 2.7.2.3). Catalysed by phosphoglycerate kinase: pgk (RLEG3_28745).
(4) 3-Phospho-D-glycerate <=> 2-Phospho-D-glycerate. 2-Phospho-D-glycerate <=> 3-Phospho-D-glycerate (R01518, EC 5.4.2.11). Catalysed by 2,3-bisphosphoglycerate-dependent phosphoglycerate mutase: RLEG3_21665, RLEG3_33370.
(5) 2-Phospho-D-glycerate <=> Phosphoenolpyruvate. 2-Phospho-D-glycerate <=> Phosphoenolpyruvate + H2O (R00658, EC 4.2.1.11). Catalysed by enolase 1/2/3: eno (RLEG3_19445).
(6) Phosphoenolpyruvate => Pyruvate. ATP + Pyruvate <=> ADP + Phosphoenolpyruvate (R00200, EC 2.7.1.40). Catalysed by pyruvate kinase: RLEG3_29005.

## Reaction sequence 2
(1) Pyruvate + Thiamin diphosphate => 2-(alpha-Hydroxyethyl)thiamine diphosphate. Pyruvate + Thiamin diphosphate <=> 2-(alpha-Hydroxyethyl)thiamine diphosphate + CO2 (R00014, EC 1.2.4.1). Catalysed by pyruvate dehydrogenase E1 component subunit alpha: RLEG3_19455; pyruvate dehydrogenase E1 component subunit beta: RLEG3_19460.
(2) 2-(alpha-Hydroxyethyl)thiamine diphosphate + Enzyme N6-(lipoyl)lysine <=> [Dihydrolipoyllysine-residue acetyltransferase] S-acetyldihydrolipoyllysine + Thiamin diphosphate (R03270, EC 1.2.4.1). Catalysed by pyruvate dehydrogenase E1 component subunit alpha: RLEG3_19455; pyruvate dehydrogenase E1 component subunit beta: RLEG3_19460.
(3) [Dihydrolipoyllysine-residue acetyltransferase] S-acetyldihydrolipoyllysine <=> Acetyl-CoA + Enzyme N6-(dihydrolipoyl)lysine. Acetyl-CoA + Enzyme N6-(dihydrolipoyl)lysine <=> CoA + [Dihydrolipoyllysine-residue acetyltransferase] S-acetyldihydrolipoyllysine (R02569, EC 2.3.1.12). Catalysed by pyruvate dehydrogenase E2 component (dihydrolipoyllysine-residue acetyltransferase): RLEG3_19465.
- Alternative to steps 1-3: Pyruvate => Acetyl-CoA. Pyruvate + CoA + NAD+ <=> Acetyl-CoA + CO2 + NADH + H+ (R00209, EC 1.2.1.104). Catalysed by pyruvate dehydrogenase E1 component subunit alpha: RLEG3_19455; pyruvate dehydrogenase E1 component subunit beta: RLEG3_19460; dihydrolipoyl dehydrogenase: RLEG3_01275, RLEG3_19480, RLEG3_30890; pyruvate dehydrogenase E2 component (dihydrolipoyllysine-residue acetyltransferase): RLEG3_19465.
(4) Enzyme N6-(dihydrolipoyl)lysine <=> Enzyme N6-(lipoyl)lysine. Enzyme N6-(dihydrolipoyl)lysine + NAD+ <=> Enzyme N6-(lipoyl)lysine + NADH + H+ (R07618, EC 1.8.1.4). Catalysed by dihydrolipoyl dehydrogenase: RLEG3_01275, RLEG3_19480, RLEG3_30890.

## Reaction sequence 3 (genes listed for only part of it)
(1) alpha-D-Glucose => alpha-D-Glucose 6-phosphate. ATP + alpha-D-Glucose <=> ADP + alpha-D-Glucose 6-phosphate (R01786, EC 2.7.1.2). Catalysed by glucokinase: RLEG3_33385; glucokinase: RLEG3_09260.
(2) alpha-D-Glucose 6-phosphate <=> D-Fructose 6-phosphate (R13199, EC 5.3.1.9). Catalysed by glucose-6-phosphate isomerase: RLEG3_10675.
(3) D-Fructose 6-phosphate => D-Fructose 1,6-bisphosphate. Reaction R00756 or R05805. No gene is listed for this step.
(4) D-Fructose 1,6-bisphosphate <=> Glycerone phosphate + D-Glyceraldehyde 3-phosphate (R01068, EC 4.1.2.13). Catalysed by fructose-bisphosphate aldolase, class I: RLEG3_28750; fructose-bisphosphate aldolase, class II: RLEG3_09585; fructose-bisphosphate aldolase, class I: RLEG3_09225, RLEG3_11360.
(5) Glycerone phosphate <=> D-Glyceraldehyde 3-phosphate. Reaction R01015 (RLEG3_20800), as in step 1 of reaction sequence 1.
(6) D-Glyceraldehyde 3-phosphate <=> 3-Phospho-D-glyceroyl phosphate. Reaction R01061 (gapA), as in step 2 of reaction sequence 1.
(7) 3-Phospho-D-glyceroyl phosphate <=> 3-Phospho-D-glycerate. Reaction R01512 (pgk), as in step 3 of reaction sequence 1.
(8) 3-Phospho-D-glycerate <=> 2-Phospho-D-glycerate. Reaction R01518 (RLEG3_21665, RLEG3_33370), as in step 4 of reaction sequence 1.
(9) 2-Phospho-D-glycerate <=> Phosphoenolpyruvate. Reaction R00658 (eno), as in step 5 of reaction sequence 1.
(10) Phosphoenolpyruvate => Pyruvate. Reaction R00200 (RLEG3_29005), as in step 6 of reaction sequence 1.

## Further reactions
- Oxaloacetate => Phosphoenolpyruvate. ATP + Oxaloacetate <=> ADP + Phosphoenolpyruvate + CO2 (R00341, EC 4.1.1.49). Catalysed by phosphoenolpyruvate carboxykinase (ATP): RLEG3_32460.
- alpha-D-Glucose <=> beta-D-Glucose (R01602, EC 5.1.3.3). Catalysed by aldose 1-epimerase: RLEG3_00420, RLEG3_29845, RLEG3_31625.
- beta-D-Glucose => beta-D-Glucose 6-phosphate. ATP + beta-D-Glucose <=> ADP + beta-D-Glucose 6-phosphate (R01600, EC 2.7.1.2). Catalysed by glucokinase: RLEG3_33385; glucokinase: RLEG3_09260.
- alpha-D-Glucose 6-phosphate <=> beta-D-Glucose 6-phosphate (R02739, EC 5.3.1.9). Catalysed by glucose-6-phosphate isomerase: RLEG3_10675.
- alpha-D-Glucose 6-phosphate <=> beta-D-Fructose 6-phosphate (R02740, EC 5.3.1.9). Catalysed by glucose-6-phosphate isomerase: RLEG3_10675.
- D-Fructose 6-phosphate <=> D-Fructose 1,6-bisphosphate. Diphosphate + D-Fructose 6-phosphate <=> Orthophosphate + D-Fructose 1,6-bisphosphate (R00764, EC 2.7.1.90). Catalysed by diphosphate-dependent phosphofructokinase: RLEG3_24925.
- Pyruvate <=> Phosphoenolpyruvate. ATP + Pyruvate + Orthophosphate <=> AMP + Phosphoenolpyruvate + Diphosphate (R00206, EC 2.7.9.1). Catalysed by pyruvate, orthophosphate dikinase: RLEG3_13705.
- Acetate => Acetyl-CoA. ATP + Acetate + CoA <=> AMP + Diphosphate + Acetyl-CoA (R00235, EC 6.2.1.1). Catalysed by acetyl-CoA synthetase: RLEG3_30230, RLEG3_32195.
- Acetaldehyde <=> Acetate. Acetaldehyde + NAD+ + H2O <=> Acetate + NADH + H+ (R00710, EC 1.2.1.3). Catalysed by aldehyde dehydrogenase (NAD+): RLEG3_08355, RLEG3_22040.
- Acetaldehyde <=> Acetate. Acetaldehyde + NADP+ + H2O <=> Acetate + NADPH + H+ (R00711, EC 1.2.1.-). Catalysed by aldehyde dehydrogenase: RLEG3_30040.
- Ethanol <=> Acetaldehyde. Ethanol + NADP+ <=> Acetaldehyde + NADPH + H+ (R00746, EC 1.1.1.2). Catalysed by alcohol dehydrogenase (NADP+): RLEG3_24330.
- Ethanol <=> Acetaldehyde. Ethanol + NAD+ <=> Acetaldehyde + NADH + H+ (R00754, EC 1.1.1.1). Catalysed by alcohol dehydrogenase: RLEG3_15180, RLEG3_22415; S-(hydroxymethyl)glutathione dehydrogenase / alcohol dehydrogenase: RLEG3_07950.
- D-Glucose 1-phosphate <=> alpha-D-Glucose 6-phosphate (R00959, EC 5.4.2.2). Catalysed by phosphoglucomutase: RLEG3_29320.

## Compounds on the reference map, across all species
Pyruvate; Acetyl-CoA; D-Glucose; Acetate; Oxaloacetate; Thiamin diphosphate; Phosphoenolpyruvate; Acetaldehyde; D-Fructose 6-phosphate; D-Glucose 1-phosphate; Glycerone phosphate; D-Glyceraldehyde 3-phosphate; (S)-Lactate; 3-Phospho-D-glycerate; beta-D-Glucose; 3-Phospho-D-glyceroyl phosphate; alpha-D-Glucose; D-Fructose 1,6-bisphosphate; Ethanol; 2-Phospho-D-glycerate; alpha-D-Glucose 6-phosphate; 2,3-Bisphospho-D-glycerate; beta-D-Glucose 6-phosphate; Salicin; 2-(alpha-Hydroxyethyl)thiamine diphosphate; Arbutin; Arbutin 6-phosphate; Salicin 6-phosphate; Enzyme N6-(lipoyl)lysine; Enzyme N6-(dihydrolipoyl)lysine; [Dihydrolipoyllysine-residue acetyltransferase] S-acetyldihydrolipoyllysine

Name of this pathway: Glycolysis / Gluconeogenesis - Rhizobium leguminosarum bv. trifolii WSM1689
KEGG pathway rlb00010
Class: Metabolism > Carbohydrate metabolism

Glycolysis is the process of converting glucose into pyruvate and generating small amounts of ATP (energy) and NADH (reducing power). It is a central pathway that produces important precursor metabolites: six-carbon compounds of glucose-6P and fructose-6P and three-carbon compounds of glycerone-P, glyceraldehyde-3P, glycerate-3P, phosphoenolpyruvate, and pyruvate. Acetyl-CoA, another important precursor metabolite, is produced by oxidative decarboxylation of pyruvate. When the enzyme genes of this pathway are examined in completely sequenced genomes, the reaction steps of three-carbon compounds from glycerone-P to pyruvate form a conserved core module, which is found in almost all organisms and which sometimes contains operon structures in bacterial genomes. Gluconeogenesis is a synthesis pathway of glucose from noncarbohydrate precursors. It is essentially a reversal of glycolysis with minor variations of alternative paths.

## Modules complete in this genome
- Glycolysis, core module involving three-carbon compounds (M00002)
- Pyruvate oxidation, pyruvate => acetyl-CoA (M00307)

## Related pathways
- Citrate cycle (TCA cycle); Pentose phosphate pathway; Starch and sucrose metabolism; Pyruvate metabolism; Propanoate metabolism; Carbon fixation by Calvin cycle
